Fatty acid synthesis in Ruminococcus sp 5 1 39BFAA
Subsystem of AGORA2 Ruminococcus sp 5 1 39BFAA, a genome-scale metabolic model of Ruminococcus sp 5 1 39BFAA, version 2.01. It holds 89 reactions and 12 genes.

reaction | equation | compartment | EC | gene rule | PMID
3OAS100: 3-oxoacyl-[acyl-carrier-protein] synthase (n-C10:0) | H+ + Malonyl-[acyl-carrier protein] + Octanoyl-ACP (n-C8:0ACP) → 3-Oxodecanoyl-[acyl-carrier protein] + acyl carrier protein + CO2 | cytosol | 2.3.1.41 | 457412.4.peg.689 | -
3OAR100: 3-oxoacyl-[acyl-carrier-protein] reductase (n-C10:0) | 3-Oxodecanoyl-[acyl-carrier protein] + H+ + NADPH ⇌ (R)-3-Hydroxydecanoyl-[acyl-carrier protein] + NADP+ | cytosol | 1.1.1.100 | 457412.4.peg.1397 or 457412.4.peg.2033 or 457412.4.peg.3377 or 457412.4.peg.583 or 457412.4.peg.690 or 457412.4.peg.898 | -
3HAD100: 3-hydroxyacyl-[acyl-carrier-protein] dehydratase (n-C10:0) | (R)-3-Hydroxydecanoyl-[acyl-carrier protein] → H2O + trans-Dec-2-enoyl-[acyl-carrier protein] | cytosol | 4.2.1.59 | 457412.4.peg.687 | -
3OAS10M11: 10-methyl-undecanoyl-ACPmalonyl-[acyl-carrier-protein] C-acyltransferase (decarboxylating) | 10-methyl-undecanoyl-ACP + H+ + Malonyl-[acyl-carrier protein] → 12-methyl-3-oxo-tridecanoyl-ACP + acyl carrier protein + CO2 | cytosol | 2.3.1.41 | 457412.4.peg.689 | -
3OAR12M13: 12-methyl-3-oxo-tridecanoyl-ACPNADP+ oxidoreductase | 12-methyl-3-oxo-tridecanoyl-ACP + H+ + NADPH ⇌ 12-methyl-3-hydroxy-tridecanoyl-ACP + NADP+ | cytosol | 1.1.1.100 | 457412.4.peg.1397 or 457412.4.peg.2033 or 457412.4.peg.3377 or 457412.4.peg.583 or 457412.4.peg.690 or 457412.4.peg.898 | -
3HAD12M13: 12-methyl-3-hydroxy-tridecanoyl-ACP hydro-lyase | 12-methyl-3-hydroxy-tridecanoyl-ACP → 12-methyl-trans-tridec-2-enoyl-ACP + H2O | cytosol | 4.2.1.59 | 457412.4.peg.687 | -
3OAS10M12: 10-methyl-dodecanoyl-ACPmalonyl-[acyl-carrier-protein] C-acyltransferase (decarboxylating) | 10-methyl-dodecanoyl-ACP + H+ + Malonyl-[acyl-carrier protein] → 12-methyl-3-oxo-tetra-decanoyl-ACP + acyl carrier protein + CO2 | cytosol | 2.3.1.41 | 457412.4.peg.689 | -
3OAR12M14: 12-methyl-3-oxo-tetra-decanoyl-ACPNADP+ oxidoreductase | 12-methyl-3-oxo-tetra-decanoyl-ACP + H+ + NADPH ⇌ 12-methyl-3-hydroxy-tetra-decanoyl-ACP + NADP+ | cytosol | 1.1.1.100 | 457412.4.peg.1397 or 457412.4.peg.2033 or 457412.4.peg.3377 or 457412.4.peg.583 or 457412.4.peg.690 or 457412.4.peg.898 | -
3HAD12M14: 12-methyl-3-hydroxy-tetra-decanoyl-ACP hydro-lyase | 12-methyl-3-hydroxy-tetra-decanoyl-ACP → 12-methyl-trans-tetra-dec-2-enoyl-ACP + H2O | cytosol | 4.2.1.59 | 457412.4.peg.687 | -
3OAS11M12: 11-methyl-dodecanoyl-ACPmalonyl-[acyl-carrier-protein] C-acyltransferase (decarboxylating) | 11-methyl-dodecanoyl-ACP + H+ + Malonyl-[acyl-carrier protein] → 13-methyl-3-oxo-tetra-decanoyl-ACP + acyl carrier protein + CO2 | cytosol | 2.3.1.41 | 457412.4.peg.689 | -
3OAR13M14: 13-methyl-3-oxo-tetra-decanoyl-ACPNADP+ oxidoreductase | 13-methyl-3-oxo-tetra-decanoyl-ACP + H+ + NADPH ⇌ 13-methyl-3-hydroxy-tetra-decanoyl-ACP + NADP+ | cytosol | 1.1.1.100 | 457412.4.peg.1397 or 457412.4.peg.2033 or 457412.4.peg.3377 or 457412.4.peg.583 or 457412.4.peg.690 or 457412.4.peg.898 | -
3HAD13M14: 13-methyl-3-hydroxy-tetra-decanoyl-ACP hydro-lyase | 13-methyl-3-hydroxy-tetra-decanoyl-ACP → 13-methyl-trans-tetra-dec-2-enoyl-ACP + H2O | cytosol | 4.2.1.59 | 457412.4.peg.687 | -
3OAS120: 3-oxoacyl-[acyl-carrier-protein] synthase (n-C12:0) | Decanoyl-ACP (n-C10:0ACP) + H+ + Malonyl-[acyl-carrier protein] → 3-Oxododecanoyl-[acyl-carrier protein] + acyl carrier protein + CO2 | cytosol | 2.3.1.41 | 457412.4.peg.689 | -
3OAR120: 3-oxoacyl-[acyl-carrier-protein] reductase (n-C12:0) | 3-Oxododecanoyl-[acyl-carrier protein] + H+ + NADPH ⇌ (R)-3-Hydroxydodecanoyl-[acyl-carrier protein] + NADP+ | cytosol | 1.1.1.100 | 457412.4.peg.1397 or 457412.4.peg.2033 or 457412.4.peg.3377 or 457412.4.peg.583 or 457412.4.peg.690 or 457412.4.peg.898 | -
3HAD120: 3-hydroxyacyl-[acyl-carrier-protein] dehydratase (n-C12:0) | (R)-3-Hydroxydodecanoyl-[acyl-carrier protein] → H2O + trans-Dodec-2-enoyl-[acyl-carrier protein] | cytosol | 4.2.1.59 | 457412.4.peg.687 | -
3OAS12M13: 12-methyl-tridecanoyl-ACPmalonyl-[acyl-carrier-protein] C-acyltransferase (decarboxylating) | 12-methyl-tridecanoyl-ACP + H+ + Malonyl-[acyl-carrier protein] → 14-methyl-3-oxo-pentadecanoyl-ACP + acyl carrier protein + CO2 | cytosol | 2.3.1.41 | 457412.4.peg.689 | -
3OAR14M15: 14-methyl-3-oxo-pentadecanoyl-ACPNADP+ oxidoreductase | 14-methyl-3-oxo-pentadecanoyl-ACP + H+ + NADPH ⇌ 14-methyl-3-hydroxy-pentadecanoyl-ACP + NADP+ | cytosol | 1.1.1.100 | 457412.4.peg.1397 or 457412.4.peg.2033 or 457412.4.peg.3377 or 457412.4.peg.583 or 457412.4.peg.690 or 457412.4.peg.898 | -
3HAD14M15: 14-methyl-3-hydroxy-pentadecanoyl-ACP hydro-lyase | 14-methyl-3-hydroxy-pentadecanoyl-ACP → 14-methyl-trans-pentadec-2-enoyl-ACP + H2O | cytosol | 4.2.1.59 | 457412.4.peg.687 | -
3OAS12M14: 12-methyl-tetra-decanoyl-ACPmalonyl-[acyl-carrier-protein] C-acyltransferase (decarboxylating) | 12-methyl-tetra-decanoyl-ACP + H+ + Malonyl-[acyl-carrier protein] → 14-methyl-3-oxo-hexa-decanoyl-ACP + acyl carrier protein + CO2 | cytosol | 2.3.1.41 | 457412.4.peg.689 | -
3OAR14M16: 14-methyl-3-oxo-hexa-decanoyl-ACPNADP+ oxidoreductase | 14-methyl-3-oxo-hexa-decanoyl-ACP + H+ + NADPH ⇌ 14-methyl-3-hydroxy-hexa-decanoyl-ACP + NADP+ | cytosol | 1.1.1.100 | 457412.4.peg.1397 or 457412.4.peg.2033 or 457412.4.peg.3377 or 457412.4.peg.583 or 457412.4.peg.690 or 457412.4.peg.898 | -
3HAD14M16: 14-methyl-3-hydroxy-hexa-decanoyl-ACP hydro-lyase | 14-methyl-3-hydroxy-hexa-decanoyl-ACP → 14-methyl-trans-hexa-dec-2-enoyl-ACP + H2O | cytosol | 4.2.1.59 | 457412.4.peg.687 | -
3OAS13M14: 13-methyl-tetra-decanoyl-ACPmalonyl-[acyl-carrier-protein] C-acyltransferase (decarboxylating) | 13-methyl-tetra-decanoyl-ACP + H+ + Malonyl-[acyl-carrier protein] → 15-methyl-3-oxo-hexa-decanoyl-ACP + acyl carrier protein + CO2 | cytosol | 2.3.1.41 | 457412.4.peg.689 | -
3OAR15M16: 15-methyl-3-oxo-hexa-decanoyl-ACPNADP+ oxidoreductase | 15-methyl-3-oxo-hexa-decanoyl-ACP + H+ + NADPH ⇌ 15-methyl-3-hydroxy-hexa-decanoyl-ACP + NADP+ | cytosol | 1.1.1.100 | 457412.4.peg.1397 or 457412.4.peg.2033 or 457412.4.peg.3377 or 457412.4.peg.583 or 457412.4.peg.690 or 457412.4.peg.898 | -
3HAD15M16: 15-methyl-3-hydroxy-hexa-decanoyl-ACP hydro-lyase | 15-methyl-3-hydroxy-hexa-decanoyl-ACP → 15-methyl-trans-hexa-dec-2-enoyl-ACP + H2O | cytosol | 4.2.1.59 | 457412.4.peg.687 | -
3OAS140: 3-oxoacyl-[acyl-carrier-protein] synthase (n-C14:0) | Dodecanoyl-ACP (n-C12:0ACP) + H+ + Malonyl-[acyl-carrier protein] → 3-Oxotetradecanoyl-[acyl-carrier protein] + acyl carrier protein + CO2 | cytosol | 2.3.1.41 | 457412.4.peg.689 | -
3OAR140: 3-oxoacyl-[acyl-carrier-protein] reductase (n-C14:0) | 3-Oxotetradecanoyl-[acyl-carrier protein] + H+ + NADPH ⇌ (R)-3-Hydroxytetradecanoyl-[acyl-carrier protein] + NADP+ | cytosol | 1.1.1.100 | 457412.4.peg.1397 or 457412.4.peg.2033 or 457412.4.peg.3377 or 457412.4.peg.583 or 457412.4.peg.690 or 457412.4.peg.898 | -
3HAD140: 3-hydroxyacyl-[acyl-carrier-protein] dehydratase (n-C14:0) | (R)-3-Hydroxytetradecanoyl-[acyl-carrier protein] → H2O + trans-Tetradec-2-enoyl-[acyl-carrier protein] | cytosol | 4.2.1.59 | 457412.4.peg.687 | -
3OAS160: 3-oxoacyl-[acyl-carrier-protein] synthase (n-C16:0) | H+ + Malonyl-[acyl-carrier protein] + Myristoyl-ACP (n-C14:0ACP) → 3-Oxohexadecanoyl-[acyl-carrier protein] + acyl carrier protein + CO2 | cytosol | 2.3.1.41 | 457412.4.peg.689 | -
3OAR160: 3-oxoacyl-[acyl-carrier-protein] reductase (n-C16:0) | 3-Oxohexadecanoyl-[acyl-carrier protein] + H+ + NADPH ⇌ R-3-hydroxypalmitoyl-[acyl-carrier protein] + NADP+ | cytosol | 1.1.1.100 | 457412.4.peg.1397 or 457412.4.peg.2033 or 457412.4.peg.3377 or 457412.4.peg.583 or 457412.4.peg.690 or 457412.4.peg.898 | -
3HAD160: 3-hydroxyacyl-[acyl-carrier-protein] dehydratase (n-C16:0) | R-3-hydroxypalmitoyl-[acyl-carrier protein] → H2O + trans-Hexadec-2-enoyl-[acyl-carrier protein] | cytosol | 4.2.1.59 | 457412.4.peg.687 | -
3OAS180: 3-oxoacyl-[acyl-carrier-protein] synthase (n-C18:0) | H+ + Malonyl-[acyl-carrier protein] + Palmitoyl-ACP (n-C16:0ACP) → 3-Oxooctadecanoyl-[acyl-carrier protein] + acyl carrier protein + CO2 | cytosol | 2.3.1.41 | 457412.4.peg.689 | -
3OAR180: 3-oxoacyl-[acyl-carrier-protein] reductase (n-C18:0) | 3-Oxooctadecanoyl-[acyl-carrier protein] + H+ + NADPH ⇌ (R)-3-Hydroxyoctadecanoyl-[acyl-carrier protein] + NADP+ | cytosol | 1.1.1.100 | 457412.4.peg.1397 or 457412.4.peg.2033 or 457412.4.peg.3377 or 457412.4.peg.583 or 457412.4.peg.690 or 457412.4.peg.898 | -
3HAD180: 3-hydroxyacyl-[acyl-carrier-protein] dehydratase (n-C18:0) | (R)-3-Hydroxyoctadecanoyl-[acyl-carrier protein] → H2O + trans-octadec-2-enoyl-[acyl-carrier protein] | cytosol | 4.2.1.59 | 457412.4.peg.687 | -
3OAS2M3: 2-methylpropionyl-ACPmalonyl-[acyl-carrier-protein] C-acyltransferase (decarboxylating) | 2-methylpropionyl-ACP,isobutyryl-ACP + H+ + Malonyl-[acyl-carrier protein] → 4-methyl-3-oxo-pentanoyl-ACP + acyl carrier protein + CO2 | cytosol | 2.3.1.41 | 457412.4.peg.689 | -
3OAR4M5: 4-methyl-3-oxo-pentanoyl-ACPNADP+ oxidoreductase | 4-methyl-3-oxo-pentanoyl-ACP + H+ + NADPH ⇌ 4-methyl-3-hydroxy-pentanoyl-ACP + NADP+ | cytosol | 1.1.1.100 | 457412.4.peg.1397 or 457412.4.peg.2033 or 457412.4.peg.3377 or 457412.4.peg.583 or 457412.4.peg.690 or 457412.4.peg.898 | -
3HAD4M5: 4-methyl-3-hydroxy-pentanoyl-ACP hydro-lyase | 4-methyl-3-hydroxy-pentanoyl-ACP → 4-methyl-trans-pent-2-enoyl-ACP + H2O | cytosol | 4.2.1.59 | 457412.4.peg.687 | -
3OAS3M4: 3-methylbutanoyl-ACPmalonyl-[acyl-carrier-protein] C-acyltransferase (decarboxylating) | 3-methylbutanoyl-ACP,isovaleryl-ACP + H+ + Malonyl-[acyl-carrier protein] → 5-methyl-3-oxo-hexanoyl-ACP + acyl carrier protein + CO2 | cytosol | 2.3.1.41 | 457412.4.peg.689 | -
3OAR5M6: 5-methyl-3-oxo-hexanoyl-ACPNADP+ oxidoreductase | 5-methyl-3-oxo-hexanoyl-ACP + H+ + NADPH ⇌ 5-methyl-3-hydroxy-hexanoyl-ACP + NADP+ | cytosol | 1.1.1.100 | 457412.4.peg.1397 or 457412.4.peg.2033 or 457412.4.peg.3377 or 457412.4.peg.583 or 457412.4.peg.690 or 457412.4.peg.898 | -
3HAD5M6: 5-methyl-3-hydroxy-hexanoyl-ACP hydro-lyase | 5-methyl-3-hydroxy-hexanoyl-ACP → 5-methyl-trans-hex-2-enoyl-ACP + H2O | cytosol | 4.2.1.59 | 457412.4.peg.687 | -
3OAS4M3O6: 4-methyl-3-oxo-hexanoyl-ACPmalonyl-[acyl-carrier-protein] C-acyltransferase (decarboxylating) | 2-methylbutanoyl-ACP,2-methylbutyryl-ACP + H+ + Malonyl-[acyl-carrier protein] → 4-methyl-3-oxo-hexanoyl-ACP + acyl carrier protein + CO2 | cytosol | 2.3.1.41 | 457412.4.peg.689 | -
3OAR4M6: 4-methyl-3-oxo-hexanoyl-ACPNADP+ oxidoreductase | 4-methyl-3-oxo-hexanoyl-ACP + H+ + NADPH ⇌ 4-methyl-3-hydroxy-hexanoyl-ACP + NADP+ | cytosol | 1.1.1.100 | 457412.4.peg.1397 or 457412.4.peg.2033 or 457412.4.peg.3377 or 457412.4.peg.583 or 457412.4.peg.690 or 457412.4.peg.898 | -
3HAD4M6: 4-methyl-3-hydroxy-hexanoyl-ACP hydro-lyase | 4-methyl-3-hydroxy-hexanoyl-ACP → 4-methyl-trans-hex-2-enoyl-ACP + H2O | cytosol | 4.2.1.59 | 457412.4.peg.687 | -
3OAS4M5: 4-methyl-pentanoyl-ACPmalonyl-[acyl-carrier-protein] C-acyltransferase (decarboxylating) | 4-methyl-pentanoyl-ACP + H+ + Malonyl-[acyl-carrier protein] → 6-methyl-3-oxo-heptanoyl-ACP + acyl carrier protein + CO2 | cytosol | 2.3.1.41 | 457412.4.peg.689 | -
3OAR6M7: 6-methyl-3-oxo-heptanoyl-ACPNADP+ oxidoreductase | 6-methyl-3-oxo-heptanoyl-ACP + H+ + NADPH ⇌ 6-methyl-3-hydroxy-heptanoyl-ACP + NADP+ | cytosol | 1.1.1.100 | 457412.4.peg.1397 or 457412.4.peg.2033 or 457412.4.peg.3377 or 457412.4.peg.583 or 457412.4.peg.690 or 457412.4.peg.898 | -
3HAD6M7: 6-methyl-3-hydroxy-heptanoyl-ACP hydro-lyase | 6-methyl-3-hydroxy-heptanoyl-ACP → 6-methyl-trans-hept-2-enoyl-ACP + H2O | cytosol | 4.2.1.59 | 457412.4.peg.687 | -
3OAS4M6: 4-methyl-hexanoyl-ACPmalonyl-[acyl-carrier-protein] C-acyltransferase (decarboxylating) | 4-methyl-hexanoyl-ACP + H+ + Malonyl-[acyl-carrier protein] → 6-methyl-3-oxo-octanoyl-ACP + acyl carrier protein + CO2 | cytosol | 2.3.1.41 | 457412.4.peg.689 | -
3OAR6M8: 6-methyl-3-oxo-octanoyl-ACPNADP+ oxidoreductase | 6-methyl-3-oxo-octanoyl-ACP + H+ + NADPH ⇌ 6-methyl-3-hydroxy-octanoyl-ACP + NADP+ | cytosol | 1.1.1.100 | 457412.4.peg.1397 or 457412.4.peg.2033 or 457412.4.peg.3377 or 457412.4.peg.583 or 457412.4.peg.690 or 457412.4.peg.898 | -
3HAD6M8: 6-methyl-3-hydroxy-octanoyl-ACP hydro-lyase | 6-methyl-3-hydroxy-octanoyl-ACP → 6-methyl-trans-oct-2-enoyl-ACP + H2O | cytosol | 4.2.1.59 | 457412.4.peg.687 | -
3OAS5M6: 5-methyl-hexanoyl-ACPmalonyl-[acyl-carrier-protein] C-acyltransferase (decarboxylating) | 5-methyl-hexanoyl-ACP + H+ + Malonyl-[acyl-carrier protein] → 7-methyl-3-oxo-octanoyl-ACP + acyl carrier protein + CO2 | cytosol | 2.3.1.41 | 457412.4.peg.689 | -
3OAR7M8: 7-methyl-3-oxo-octanoyl-ACPNADP+ oxidoreductase | 7-methyl-3-oxo-octanoyl-ACP + H+ + NADPH ⇌ 7-methyl-3-hydroxy-octanoyl-ACP + NADP+ | cytosol | 1.1.1.100 | 457412.4.peg.1397 or 457412.4.peg.2033 or 457412.4.peg.3377 or 457412.4.peg.583 or 457412.4.peg.690 or 457412.4.peg.898 | -
3HAD7M8: 7-methyl-3-hydroxy-octanoyl-ACP hydro-lyase | 7-methyl-3-hydroxy-octanoyl-ACP → 7-methyl-trans-oct-2-enoyl-ACP + H2O | cytosol | 4.2.1.59 | 457412.4.peg.687 | -
3OAS60: 3-oxoacyl-[acyl-carrier-protein] synthase (n-C6:0) | Butyryl-ACP (n-C4:0ACP) + H+ + Malonyl-[acyl-carrier protein] → 3-Oxohexanoyl-[acyl-carrier protein] + acyl carrier protein + CO2 | cytosol | 2.3.1.41 | 457412.4.peg.689 | -
3OAR60: 3-oxoacyl-[acyl-carrier-protein] reductase (n-C6:0) | 3-Oxohexanoyl-[acyl-carrier protein] + H+ + NADPH ⇌ (R)-3-Hydroxyhexanoyl-[acyl-carrier protein] + NADP+ | cytosol | 1.1.1.100 | 457412.4.peg.1397 or 457412.4.peg.2033 or 457412.4.peg.3377 or 457412.4.peg.583 or 457412.4.peg.690 or 457412.4.peg.898 | -
3HAD60: 3-hydroxyacyl-[acyl-carrier-protein] dehydratase (n-C6:0) | (R)-3-Hydroxyhexanoyl-[acyl-carrier protein] → H2O + trans-Hex-2-enoyl-[acyl-carrier protein] | cytosol | 4.2.1.59 | 457412.4.peg.687 | -
3OAS6M7: 6-methyl-heptanoyl-ACPmalonyl-[acyl-carrier-protein] C-acyltransferase (decarboxylating) | 6-methyl-heptanoyl-ACP + H+ + Malonyl-[acyl-carrier protein] → 8-methyl-3-oxo-nonanoyl-ACP + acyl carrier protein + CO2 | cytosol | 2.3.1.41 | 457412.4.peg.689 | -
3OAR8M9: 8-methyl-3-oxo-nonanoyl-ACPNADP+ oxidoreductase | 8-methyl-3-oxo-nonanoyl-ACP + H+ + NADPH ⇌ 8-methyl-3-hydroxy-nonanoyl-ACP + NADP+ | cytosol | 1.1.1.100 | 457412.4.peg.1397 or 457412.4.peg.2033 or 457412.4.peg.3377 or 457412.4.peg.583 or 457412.4.peg.690 or 457412.4.peg.898 | -
3HAD8M9: 8-methyl-3-hydroxy-nonanoyl-ACP hydro-lyase | 8-methyl-3-hydroxy-nonanoyl-ACP → 8-methyl-trans-non-2-enoyl-ACP + H2O | cytosol | 4.2.1.59 | 457412.4.peg.687 | -
3OAS6M8: 6-methyl-octanoyl-ACPmalonyl-[acyl-carrier-protein] C-acyltransferase (decarboxylating) | 6-methyl-octanoyl-ACP + H+ + Malonyl-[acyl-carrier protein] → 8-methyl-3-oxo-decanoyl-ACP + acyl carrier protein + CO2 | cytosol | 2.3.1.41 | 457412.4.peg.689 | -
3OAR8M10: 8-methyl-3-oxo-decanoyl-ACPNADP+ oxidoreductase | 8-methyl-3-oxo-decanoyl-ACP + H+ + NADPH ⇌ 8-methyl-3-hydroxy-decanoyl-ACP + NADP+ | cytosol | 1.1.1.100 | 457412.4.peg.1397 or 457412.4.peg.2033 or 457412.4.peg.3377 or 457412.4.peg.583 or 457412.4.peg.690 or 457412.4.peg.898 | -
3HAD8M10: 8-methyl-3-hydroxy-decanoyl-ACP hydro-lyase | 8-methyl-3-hydroxy-decanoyl-ACP → 8-methyl-trans-dec-2-enoyl-ACP + H2O | cytosol | 4.2.1.59 | 457412.4.peg.687 | -
3OAS7M8: 7-methyl-octanoyl-ACPmalonyl-[acyl-carrier-protein] C-acyltransferase (decarboxylating) | 7-methyl-octanoyl-ACP + H+ + Malonyl-[acyl-carrier protein] → 9-methyl-3-oxo-decanoyl-ACP + acyl carrier protein + CO2 | cytosol | 2.3.1.41 | 457412.4.peg.689 | -
3OAR9M10: 9-methyl-3-oxo-decanoyl-ACPNADP+ oxidoreductase | 9-methyl-3-oxo-decanoyl-ACP + H+ + NADPH ⇌ 9-methyl-3-hydroxy-decanoyl-ACP + NADP+ | cytosol | 1.1.1.100 | 457412.4.peg.1397 or 457412.4.peg.2033 or 457412.4.peg.3377 or 457412.4.peg.583 or 457412.4.peg.690 or 457412.4.peg.898 | -
3HAD9M10: 9-methyl-3-hydroxy-decanoyl-ACP hydro-lyase | 9-methyl-3-hydroxy-decanoyl-ACP → 9-methyl-trans-dec-2-enoyl-ACP + H2O | cytosol | 4.2.1.59 | 457412.4.peg.687 | -
3OAS80: 3-oxoacyl-[acyl-carrier-protein] synthase (n-C8:0) | H+ + Hexanoyl-ACP (n-C6:0ACP) + Malonyl-[acyl-carrier protein] → 3-Oxooctanoyl-[acyl-carrier protein] + acyl carrier protein + CO2 | cytosol | 2.3.1.41 | 457412.4.peg.689 | -
3OAR80: 3-oxoacyl-[acyl-carrier-protein] reductase (n-C8:0) | 3-Oxooctanoyl-[acyl-carrier protein] + H+ + NADPH ⇌ (R)-3-Hydroxyoctanoyl-[acyl-carrier protein] + NADP+ | cytosol | 1.1.1.100 | 457412.4.peg.1397 or 457412.4.peg.2033 or 457412.4.peg.3377 or 457412.4.peg.583 or 457412.4.peg.690 or 457412.4.peg.898 | -
3HAD80: 3-hydroxyacyl-[acyl-carrier-protein] dehydratase (n-C8:0) | (R)-3-Hydroxyoctanoyl-[acyl-carrier protein] → H2O + trans-Oct-2-enoyl-[acyl-carrier protein] | cytosol | 4.2.1.59 | 457412.4.peg.687 | -
3OAS8M10: 8-methyl-decanoyl-ACPmalonyl-[acyl-carrier-protein] C-acyltransferase (decarboxylating) | 8-methyl-decanoyl-ACP + H+ + Malonyl-[acyl-carrier protein] → 10-methyl-3-oxo-dodecanoyl-ACP + acyl carrier protein + CO2 | cytosol | 2.3.1.41 | 457412.4.peg.689 | -
3OAR10M12: 10-methyl-3-oxo-dodecanoyl-ACPNADP+ oxidoreductase | 10-methyl-3-oxo-dodecanoyl-ACP + H+ + NADPH ⇌ 10-methyl-3-hydroxy-dodecanoyl-ACP + NADP+ | cytosol | 1.1.1.100 | 457412.4.peg.1397 or 457412.4.peg.2033 or 457412.4.peg.3377 or 457412.4.peg.583 or 457412.4.peg.690 or 457412.4.peg.898 | -
3HAD10M12: 10-methyl-3-hydroxy-dodecanoyl-ACP hydro-lyase | 10-methyl-3-hydroxy-dodecanoyl-ACP → 10-methyl-trans-dodec-2-enoyl-ACP + H2O | cytosol | 4.2.1.59 | 457412.4.peg.687 | -
3OAS8M9: 8-methyl-nonanoyl-ACPmalonyl-[acyl-carrier-protein] C-acyltransferase (decarboxylating) | 8-methyl-nonanoyl-ACP + H+ + Malonyl-[acyl-carrier protein] → 10-methyl-3-oxo-undecanoyl-ACP + acyl carrier protein + CO2 | cytosol | 2.3.1.41 | 457412.4.peg.689 | -
3OAR10M11: 10-methyl-3-oxo-undecanoyl-ACPNADP+ oxidoreductase | 10-methyl-3-oxo-undecanoyl-ACP + H+ + NADPH ⇌ 10-methyl-3-hydroxy-undecanoyl-ACP + NADP+ | cytosol | 1.1.1.100 | 457412.4.peg.1397 or 457412.4.peg.2033 or 457412.4.peg.3377 or 457412.4.peg.583 or 457412.4.peg.690 or 457412.4.peg.898 | -
3HAD10M11: 10-methyl-3-hydroxy-undecanoyl-ACP hydro-lyase | 10-methyl-3-hydroxy-undecanoyl-ACP → 10-methyl-trans-undec-2-enoyl-ACP + H2O | cytosol | 4.2.1.59 | 457412.4.peg.687 | -
3OAS9M10: 9-methyl-decanoyl-ACPmalonyl-[acyl-carrier-protein] C-acyltransferase (decarboxylating) | 9-methyl-decanoyl-ACP + H+ + Malonyl-[acyl-carrier protein] → 11-methyl-3-oxo-dodecanoyl-ACP + acyl carrier protein + CO2 | cytosol | 2.3.1.41 | 457412.4.peg.689 | -
3OAR11M12: 11-methyl-3-oxo-dodecanoyl-ACPNADP+ oxidoreductase | 11-methyl-3-oxo-dodecanoyl-ACP + H+ + NADPH ⇌ 11-methyl-3-hydroxy-dodecanoyl-ACP + NADP+ | cytosol | 1.1.1.100 | 457412.4.peg.1397 or 457412.4.peg.2033 or 457412.4.peg.3377 or 457412.4.peg.583 or 457412.4.peg.690 or 457412.4.peg.898 | -
3HAD11M12: 11-methyl-3-hydroxy-dodecanoyl-ACP hydro-lyase | 11-methyl-3-hydroxy-dodecanoyl-ACP → 11-methyl-trans-dodec-2-enoyl-ACP + H2O | cytosol | 4.2.1.59 | 457412.4.peg.687 | -
FACOAL140: fatty-acid--CoA ligase (tetradecanoate) | ATP + CoA + tetradecanoate (n-C14:0) ⇌ AMP + Diphosphate + Tetradecanoyl-CoA (n-C14:0CoA) | cytosol | - | 457412.4.peg.1273 or 457412.4.peg.2477 or 457412.4.peg.3420 or 457412.4.peg.889 | -
FACOAL160i: C160 Fatty Acid Activation | ATP + CoA + Hexadecanoate (n-C16:0) → AMP + Palmitoyl-CoA (n-C16:0CoA) + Diphosphate | cytosol | 6.2.1.3 | 457412.4.peg.1273 or 457412.4.peg.2477 or 457412.4.peg.3420 or 457412.4.peg.889 | -
FACOAL161: Fatty-Acid- Coenzyme A Ligase (Hexadecenoate) | ATP + CoA + Hexadecenoate (n-C16:1) ⇌ AMP + Hexadecenoyl-CoA (n-C16:1CoA) + Diphosphate | cytosol | - | 457412.4.peg.1273 or 457412.4.peg.2477 or 457412.4.peg.3420 or 457412.4.peg.889 | -
FACOAL180i: C180 Fatty Acid Activation | ATP + CoA + octadecanoate (n-C18:0) → AMP + Diphosphate + Stearoyl-CoA (n-C18:0CoA) | cytosol | 6.2.1.3 | 457412.4.peg.1273 or 457412.4.peg.2477 or 457412.4.peg.3420 or 457412.4.peg.889 | -
FACOAL181i: C181 Fatty Acid Activation | ATP + CoA + octadecenoate (n-C18:1) → AMP + Octadecenoyl-CoA (n-C18:1CoA) + Diphosphate | cytosol | 6.2.1.3 | 457412.4.peg.1273 or 457412.4.peg.2477 or 457412.4.peg.3420 or 457412.4.peg.889 | -
FACOALAI15: fatty-acid--CoA ligase (ANTEISO15) | ATP + CoA + Fatty acid (Anteiso-C15:0) ⇌ fa4coa,Anteiso-C15:0 CoA Anteisopentadecanoyl-CoA + AMP + Diphosphate | cytosol | 6.2.1.3 | 457412.4.peg.1273 or 457412.4.peg.2477 or 457412.4.peg.3420 or 457412.4.peg.889 | -
FACOALAI17: fatty-acid--CoA ligase (ANTEISO17) | ATP + CoA + Fatty acid (Anteiso-C17:0) ⇌ fa12coa,Anteiso-C17:0 CoA Anteisoheptadecanoyl-CoA + AMP + Diphosphate | cytosol | 6.2.1.3 | 457412.4.peg.1273 or 457412.4.peg.2477 or 457412.4.peg.3420 or 457412.4.peg.889 | -
FACOALI14: fatty-acid--CoA ligase (ISO14) | ATP + CoA + Fatty acid (Iso-C14:0) ⇌ AMP + fa1coa,Iso-C14:0 CoA Isotetradecanoyl-CoA + Diphosphate | cytosol | 6.2.1.3 | 457412.4.peg.1273 or 457412.4.peg.2477 or 457412.4.peg.3420 or 457412.4.peg.889 | -
FACOALI15: fatty-acid--CoA ligase (ISO15) | ATP + CoA + Fatty acid (Iso-C15:0) ⇌ AMP + fa3coa,Iso-C15:0 CoA Isopentadecanoyl-CoA + Diphosphate | cytosol | 6.2.1.3 | 457412.4.peg.1273 or 457412.4.peg.2477 or 457412.4.peg.3420 or 457412.4.peg.889 | -
FACOALI16: fatty-acid--CoA ligase (ISO16) | ATP + CoA + Fatty acid (iso-C16:0) ⇌ AMP + fa6coa,Iso-C16:0 CoA Isohexadecanoyl-CoA + Diphosphate | cytosol | 6.2.1.3 | 457412.4.peg.1273 or 457412.4.peg.2477 or 457412.4.peg.3420 or 457412.4.peg.889 | -
FACOALI17: fatty-acid--CoA ligase (ISO17) | ATP + CoA + Fatty acid (Iso-C17:0) ⇌ AMP + fa11coa, Iso-C17:0 CoA Isoheptadecanoyl-CoA + Diphosphate | cytosol | 6.2.1.3 | 457412.4.peg.1273 or 457412.4.peg.2477 or 457412.4.peg.3420 or 457412.4.peg.889 | -
KAS14: beta-ketoacyl-ACP synthase | Acetyl-ACP + H+ + Malonyl-[acyl-carrier protein] → acyl carrier protein + Acetoacetyl-ACP + CO2 | cytosol | 2.3.1.41 | 457412.4.peg.689 | -
3OAR40: 3-oxoacyl-[acyl-carrier-protein] reductase (n-C4:0) | Acetoacetyl-ACP + H+ + NADPH ⇌ (3R)-3-Hydroxyacyl-[acyl-carrier protein] + NADP+ | cytosol | 1.1.1.100 | 457412.4.peg.1397 or 457412.4.peg.2033 or 457412.4.peg.3377 or 457412.4.peg.583 or 457412.4.peg.690 or 457412.4.peg.898 | -
3HAD40: 3-hydroxyacyl-[acyl-carrier-protein] dehydratase (n-C4:0) | (3R)-3-Hydroxyacyl-[acyl-carrier protein] → But-2-enoyl-[acyl-carrier protein] + H2O | cytosol | 4.2.1.59 | 457412.4.peg.687 | -